# Arginine and proline metabolism - Ehrlichia chaffeensis Saint Vincent
KEGG pathway echv00330
Organism: Ehrlichia chaffeensis Saint Vincent (Prokaryotes > Bacteria > Alphaproteobacteria > Ehrlichia)
Genes are placed on KEGG's reference pathway by orthology. The organism may not use every step.
Class: Metabolism > Amino acid metabolism

## Proline degradation, proline => glutamate (module M00970, complete in this genome)
1) L-Proline => (S)-1-Pyrroline-5-carboxylate. L-Proline + Quinone <=> (S)-1-Pyrroline-5-carboxylate + Hydroquinone (R01253, EC 1.5.5.2). Catalysed by RHH-type transcriptional regulator, proline utilization regulon repressor / proline dehydrogenase / delta 1-pyrroline-5-carboxylate dehydrogenase: ECHSTV_0453.
2) (S)-1-Pyrroline-5-carboxylate <=> L-Glutamate 5-semialdehyde. L-Glutamate 5-semialdehyde <=> (S)-1-Pyrroline-5-carboxylate + H2O (R03314). Non-enzymatic.
3) L-Glutamate 5-semialdehyde => L-Glutamate. L-Glutamate 5-semialdehyde + NADP+ + H2O <=> L-Glutamate + NADPH + H+ (R13148, EC 1.2.1.88). Catalysed by RHH-type transcriptional regulator, proline utilization regulon repressor / proline dehydrogenase / delta 1-pyrroline-5-carboxylate dehydrogenase: ECHSTV_0453.

## Further reactions
  (S)-1-Pyrroline-5-carboxylate <=> L-Proline. L-Proline + NADP+ <=> (S)-1-Pyrroline-5-carboxylate + NADPH + H+ (R01251, EC 1.5.1.2). Catalysed by pyrroline-5-carboxylate reductase: ECHSTV_0019.
  (S)-1-Pyrroline-5-carboxylate <=> L-Proline. L-Proline + NAD+ <=> (S)-1-Pyrroline-5-carboxylate + NADH + H+ (R01248, EC 1.5.1.2). Catalysed by pyrroline-5-carboxylate reductase: ECHSTV_0019.
  L-Glutamate 5-semialdehyde => L-Glutamate. L-Glutamate 5-semialdehyde + NAD+ + H2O <=> L-Glutamate + NADH + H+ (R00245, EC 1.2.1.88). Catalysed by RHH-type transcriptional regulator, proline utilization regulon repressor / proline dehydrogenase / delta 1-pyrroline-5-carboxylate dehydrogenase: ECHSTV_0453.
  (S)-1-Pyrroline-5-carboxylate => L-Glutamate. (S)-1-Pyrroline-5-carboxylate + NAD+ + 2 H2O <=> L-Glutamate + NADH + H+ (R00707, EC 1.2.1.88). Catalysed by RHH-type transcriptional regulator, proline utilization regulon repressor / proline dehydrogenase / delta 1-pyrroline-5-carboxylate dehydrogenase: ECHSTV_0453.
  L-1-Pyrroline-3-hydroxy-5-carboxylate => Hydroxyproline. Hydroxyproline + NAD+ <=> L-1-Pyrroline-3-hydroxy-5-carboxylate + NADH + H+ (R03291, EC 1.5.1.2). Catalysed by pyrroline-5-carboxylate reductase: ECHSTV_0019.
  L-1-Pyrroline-3-hydroxy-5-carboxylate => Hydroxyproline. Hydroxyproline + NADP+ <=> L-1-Pyrroline-3-hydroxy-5-carboxylate + NADPH + H+ (R03293, EC 1.5.1.2). Catalysed by pyrroline-5-carboxylate reductase: ECHSTV_0019.
  L-4-Hydroxyglutamate semialdehyde => L-erythro-4-Hydroxyglutamate. L-erythro-4-Hydroxyglutamate + NADH + H+ <=> L-4-Hydroxyglutamate semialdehyde + NAD+ + H2O (R05051, EC 1.2.1.88). Catalysed by RHH-type transcriptional regulator, proline utilization regulon repressor / proline dehydrogenase / delta 1-pyrroline-5-carboxylate dehydrogenase: ECHSTV_0453.
  L-erythro-4-Hydroxyglutamate => (4R)-4-Hydroxy-2-oxoglutarate. L-erythro-4-Hydroxyglutamate + 2-Oxoglutarate <=> (4R)-4-Hydroxy-2-oxoglutarate + L-Glutamate (R05052, EC 2.6.1.1). Catalysed by aspartate aminotransferase: ECHSTV_0393.
  L-1-Pyrroline-3-hydroxy-5-carboxylate => L-erythro-4-Hydroxyglutamate. L-1-Pyrroline-3-hydroxy-5-carboxylate + NAD+ + 2 H2O <=> L-erythro-4-Hydroxyglutamate + NADH + H+ (R04444, EC 1.2.1.88). Catalysed by RHH-type transcriptional regulator, proline utilization regulon repressor / proline dehydrogenase / delta 1-pyrroline-5-carboxylate dehydrogenase: ECHSTV_0453.
  L-1-Pyrroline-3-hydroxy-5-carboxylate => L-erythro-4-Hydroxyglutamate. L-1-Pyrroline-3-hydroxy-5-carboxylate + NADP+ + 2 H2O <=> L-erythro-4-Hydroxyglutamate + NADPH + H+ (R04445, EC 1.2.1.88). Catalysed by RHH-type transcriptional regulator, proline utilization regulon repressor / proline dehydrogenase / delta 1-pyrroline-5-carboxylate dehydrogenase: ECHSTV_0453.

## Modules complete in this genome
  Proline degradation, proline => glutamate (M00970)
